One subsystem of Alistipes putredinis DSM 17216 (cgj-tang/MAMBO_MCMC_run), a genome-scale metabolic model of Alistipes putredinis DSM 17216: 7 reactions and 6 genes.
The model file names no subsystems; reactions are grouped by the subsystem or pathway that their identifiers have in BiGG, VMH, KEGG or MetaCyc, so a group may be only a fragment of its pathway.

reaction | equation | compartment | EC | gene rule | PMID
glutamine synthetase | ATP + L-glutamate(1-) + Ammonium -> ADP + L-glutamine + H+ + phosphate | cytosol | 6.3.1.2 | g.1522.peg.1659 | -
glutaminase | L-glutamine + H2O -> L-glutamate(1-) + Ammonium | cytosol | 3.5.1.2 | 445970.5.peg.1344 | -
Glutamate Decarboxylase | L-glutamate(1-) + H+ -> 4-Aminobutanoate + CO2 | cytosol | 4.1.1.15 | g.1522.peg.1905 | -
glutamate dehydrogenase (NAD) | L-glutamate(1-) + H2O + NAD+ -> 2-Oxoglutarate + H+ + NADH + Ammonium | cytosol | 1.4.1.4 | g.1522.peg.1831 | -
glutamate dehydrogenase (NADP) | L-glutamate(1-) + H2O + NADP+ <-> 2-Oxoglutarate + H+ + NADPH + Ammonium | cytosol | 1.4.1.4 | g.1522.peg.1831 | -
L-Glutamate:NADP+ oxidoreductase (transaminating) | 2 L-glutamate(1-) + NADP+ <-> 2-Oxoglutarate + L-glutamine + H+ + NADPH | cytosol | 1.4.1.13 | Unknown and g.1522.peg.2096 | -
glutamate synthase (NADPH) | 2-Oxoglutarate + L-glutamine + H+ + NADPH -> 2 L-glutamate(1-) + NADP+ | cytosol | 1.4.1.13 | g.1522.peg.2096 | -

Subsystem: Glutamate metabolism